One subsystem of 16bestgem Ectocarpus sp6 SP, a genome-scale metabolic model of Ectocarpus: 6 reactions and 7 genes.

- chorismate <=> isochorismate in the cytosol. Chorismate hydroxymutase, encoded by (Ecto_sp6_S_contig14_3632_1) or (Ecto_sp6_S_contig6_14600_1) or (Ecto_sp6_S_contig129_2591_1).
- H+ + isochorismate + 2-oxoglutarate => 2-succinyl-5-enolpyruvoyl-6-hydroxy-3-cyclohexene-1-carboxylate + CO2 in the cytosol. 2-succinyl-5-enolpyruvyl-6-hydroxy-3-cyclohexene-1-carboxylate, encoded by Ecto_sp6_S_contig6_14600_1.
- 2-succinyl-5-enolpyruvoyl-6-hydroxy-3-cyclohexene-1-carboxylate => (1R,6R)-6-hydroxy-2-succinylcyclohexa-2,4-diene-1-carboxylate + pyruvate in the cytosol. 2-succinyl-6-hydroxy-2,4-cyclohexadiene-1-carboxylate synthase, encoded by Ecto_sp6_S_contig6_14600_1.
- (1R,6R)-6-hydroxy-2-succinylcyclohexa-2,4-diene-1-carboxylate => 2-succinylbenzoate + H2O in the cytosol. O-succinylbenzoate-CoA synthase, encoded by Ecto_sp6_S_contig6_14600_1.
- 2-succinylbenzoate + CoA + ATP => 4-(2'-carboxyphenyl)-4-oxobutyryl-CoA + AMP + diphosphate in the cytosol. O-Succinylbenzoate:CoA ligase (AMP-forming), encoded by Ecto_sp6_S_contig27_8135_1.
- H+ + 4-(2'-carboxyphenyl)-4-oxobutyryl-CoA => 1,4-dihydroxy-2-naphthoyl-CoA + H2O in the cytosol. rxn05024, encoded by (Ecto_sp6_S_contig154_4260_1) or (Ecto_sp6_S_contig40_11753_1 and Ecto_sp6_S_contig40_11752_1).

Subsystem: 2-carboxy-1,4-naphthoquinol biosynthesis